One subsystem of Clostridium_18 (cgj-tang/MAMBO_MCMC_run), a genome-scale metabolic model of Clostridium novyi NT: 3 reactions and 3 genes.
The model file names no subsystems; reactions are grouped by the subsystem or pathway that their identifiers have in BiGG, VMH, KEGG or MetaCyc, so a group may be only a fragment of its pathway.

- NADP + (S)-3-Hydroxybutyryl-CoA ⇌ NADPH + H+ + Acetoacetyl-CoA in the cytosol_0. (S)-3-Hydroxybutanoyl-CoA:NADP+ oxidoreductase (EC 1.1.1.157), encoded by ((fig|386415.7.peg.2107) or (fig|386415.7.peg.1978)) or ((fig|386415.7.peg.2107) or (fig|386415.7.peg.1978)).
- H2O + 4-Carboxy-2-hydroxymuconate semialdehyde ⇌ Formate + H+ + 4-Methylene-2-oxoglutarate in the cytosol_0. rxn11610 (EC 3.7.1.-), encoded by fig|386415.7.peg.2080.
- 2 H2O + 6-Ketoxycyclohex-1-ene-1-carboxyl-CoA ⇌ H+ + 3-Hydroxypimelyl-CoA in the cytosol_0. rxn03873 (EC 3.7.1.-, 3.7.1.21), encoded by fig|386415.7.peg.2080.

Subsystem: Benzoate degradation